B3R18 (sirno/niche_expansion_data): Glycine and Serine Metabolism
Organism: an organism or community that the file does not name
8 reactions and 11 genes.
The model file names no subsystems; reactions are grouped by the subsystem or pathway that their identifiers have in BiGG, VMH, KEGG or MetaCyc, so a group may be only a fragment of its pathway.

1. D-serine dehydrogenase
   Nicotinamide adenine dinucleotide phosphate + D-Serine <=> 2-Aminomalonate semialdehyde + H+ + Nicotinamide adenine dinucleotide phosphate - reduced  (cytosol)
   Genes: SEED_fig_6666666_289155_peg_1179

2. L-serine dehydrogenase, EC 1.1.1.276
   Nicotinamide adenine dinucleotide phosphate + L-Serine <=> 2-Aminomalonate semialdehyde + H+ + Nicotinamide adenine dinucleotide phosphate - reduced  (cytosol)
   Genes: SEED_fig_6666666_289155_peg_1179

3. Glycine hydroxymethyltransferase, reversible, EC 2.1.2.1
   L-Serine + 5,6,7,8-Tetrahydrofolate <=> Glycine + H2O + 5,10-Methylenetetrahydrofolate  (cytosol)
   Genes: SEED_fig_6666666_289155_peg_2587

4. Glycine C-acetyltransferase, EC 2.3.1.37
   Acetyl-CoA + Glycine <=> L-2-Amino-3-oxobutanoate + Coenzyme A  (cytosol)
   Genes: SEED_fig_6666666_289155_peg_1081 or SEED_fig_6666666_289155_peg_1272 or SEED_fig_6666666_289155_peg_3258

5. Glycerate kinase, EC 2.7.1.31
   ATP + (R)-Glycerate => D-Glycerate 2-phosphate + ADP + H+  (cytosol)
   Genes: SEED_fig_6666666_289155_peg_418

6. Phosphoglycerate dehydrogenase, EC 1.1.1.95
   3-Phospho-D-glycerate + Nicotinamide adenine dinucleotide => 3-Phosphohydroxypyruvate + H+ + Nicotinamide adenine dinucleotide - reduced  (cytosol)
   Genes: SEED_fig_6666666_289155_peg_1333 or SEED_fig_6666666_289155_peg_2666 or SEED_fig_6666666_289155_peg_3306

7. Phosphoserine transaminase, EC 2.6.1.52
   3-Phosphohydroxypyruvate + L-Glutamate => 2-Oxoglutarate + O-Phospho-L-serine  (cytosol)
   Genes: SEED_fig_6666666_289155_peg_3307

8. L-serine deaminase, EC 4.3.1.19
   L-Serine => Ammonium + Pyruvate  (cytosol)
   Genes: SEED_fig_6666666_289155_peg_2553

Genes: SEED_fig_6666666_289155_peg_1179, SEED_fig_6666666_289155_peg_2587, SEED_fig_6666666_289155_peg_1081, SEED_fig_6666666_289155_peg_1272, SEED_fig_6666666_289155_peg_3258, SEED_fig_6666666_289155_peg_418, SEED_fig_6666666_289155_peg_1333, SEED_fig_6666666_289155_peg_2666, SEED_fig_6666666_289155_peg_3306, SEED_fig_6666666_289155_peg_3307, SEED_fig_6666666_289155_peg_2553